4-deoxy-L-threo-hex-4-enopyranuronate degradation in an organism or community that the file does not name
Subsystem of GCA_000012845.1 (dienerlab/2026_strain_course), a genome-scale metabolic model of an organism or community that the file does not name. It holds 4 reactions and 4 genes.

reaction | equation | compartment | EC | gene rule | PMID
rxn01123_c0: ATP:2-dehydro-3-deoxy-D-gluconate 6-phosphotransferase | ATP + 2-keto-3-deoxygluconate → H+ + ADP + 2-Keto-3-deoxy-6-phosphogluconate | cytosol | 2.7.1.178, 2.7.1.45 | CP000140_1_3211 | -
rxn01124_c0: 2-Dehydro-3-deoxy-D-gluconate:NAD+ 5-oxidoreductase | NAD + 2-keto-3-deoxygluconate ⇌ H+ + NADH + 2,5-Diketo-3-deoxy-D-gluconate | cytosol | 1.1.1.125 | - | -
rxn15044_c0: D-4-Hydroxy-2-oxoglutarate glyoxylate-lyase | (2R)-2-hydroxy-4-oxopentanedioate ⇌ Pyruvate + Glyoxalate | cytosol | 4.1.1.112 | CP000140_1_162 or CP000140_1_1702 or CP000140_1_2713 | -
rxn15220_c0: ATP:2-dehydro-3-deoxy-D-gluconate 6-phosphotransferase | ATP + 2-keto-3-deoxygluconate → H+ + ADP + 2-Dehydro-3-deoxy-D-galactonate 6-phosphate | cytosol | 2.7.1.178, 2.7.1.45 | CP000140_1_3211 | -